Pseudomonas_aeruginosa_M37351_SEED_model (liaochen1988/Source_code_for_Pseudomonas_Metabolomics_Paper): Vitamin B6 metabolism
Organism: Pseudomonas aeruginosa
13 reactions and 13 genes.
The model file names no subsystems; reactions are grouped by the subsystem or pathway that their identifiers have in BiGG, VMH, KEGG or MetaCyc, so a group may be only a fragment of its pathway.

- H2O + NAD + D-Erythrose4-phosphate → NADH + 2 H+ + 4-Phosphoerythronate in the cytosol_0. D-erythrose 4-phosphate:NAD+ oxidoreductase (EC 1.2.1.72), encoded by fig|287.6623.peg.4617 or fig|287.6623.peg.653.
- NAD + 4-Phosphoerythronate ⇌ NADH + H+ + 2-Oxo-3-hydroxy-4-phosphobutanoate in the cytosol_0. 4-phospho-D-erythronate:NAD+ 2-oxidoreductase (EC 1.1.1.290), encoded by fig|287.6623.peg.2376.
- 2-Oxoglutarate + 4-(Phosphonooxy)-threonine ⇌ L-Glutamate + 2-Oxo-3-hydroxy-4-phosphobutanoate in the cytosol_0. O-Phospho-4-hydroxy-L-threonine:2-oxoglutarate aminotransferase (EC 2.6.1.52), encoded by fig|287.6623.peg.4587.
- NAD + 4-(Phosphonooxy)-threonine ⇌ NADH + H+ + 2-Amino-3-oxo-4-phosphonooxybutyrate in the cytosol_0. NAD-dependent threonine 4-phosphate dehydrogenase (EC 1.1.1.262), encoded by (fig|287.6623.peg.3451 or fig|287.6623.peg.698) or (fig|287.6623.peg.698 or fig|287.6623.peg.3451).
- H+ + 2-Amino-3-oxo-4-phosphonooxybutyrate → CO2 + 3-Amino-2-oxopropyl phosphate in the cytosol_0. rxn05116, encoded by fig|287.6623.peg.3451 or fig|287.6623.peg.698.
- 1-deoxy-D-xylulose5-phosphate + 3-Amino-2-oxopropyl phosphate → 2 H2O + Phosphate + H+ + Pyridoxine phosphate in the cytosol_0. pyridoxine 5'-phosphate synthase (EC 2.6.99.2), encoded by fig|287.6623.peg.1697.
- ATP + Pyridoxol ⇌ ADP + H+ + Pyridoxine phosphate in the cytosol_0. ATP pyridoxine 5 phosphotransferase (EC 2.7.1.-, 2.7.1.35), encoded by fig|287.6623.peg.6505 or (fig|287.6623.peg.2768 or fig|287.6623.peg.6484).
- O2 + Pyridoxine phosphate → Pyridoxal phosphate + H2O2 in the cytosol_0. Pyridoxine 5-phosphate:oxygen oxidoreductase (deaminating) (EC 1.4.3.5), encoded by fig|287.6623.peg.1998.
- ATP + Pyridoxal ⇌ ADP + Pyridoxal phosphate + H+ in the cytosol_0. ATP:pyridoxal 5'-phosphotransferase (EC 2.7.1.35), encoded by fig|287.6623.peg.6505 or (fig|287.6623.peg.6484 or fig|287.6623.peg.2768).
- H2O + 4-(Phosphonooxy)-threonine → Phosphate + 4-Hydroxy-L-threonine in the cytosol_0. O-Phospho-4-hydroxy-L-threonine phospho-lyase (adding water) (EC 4.2.3.1), encoded by fig|287.6623.peg.5198.
- ATP + PM ⇌ ADP + H+ + Pyridoxamine phosphate in the cytosol_0. ATP:pyridoxal 5'-phosphotransferase (EC 2.7.1.35), encoded by fig|287.6623.peg.6505 or (fig|287.6623.peg.6484 or fig|287.6623.peg.2768).
- H2O + O2 + Pyridoxamine phosphate → NH3 + Pyridoxal phosphate + H2O2 in the cytosol_0. Pyridoxamine-5'-phosphate:oxygen oxidoreductase (deaminating) (EC 1.4.3.5), encoded by fig|287.6623.peg.1998.
- O2 + Pyridoxol → H2O2 + Pyridoxal in the cytosol_0. Pyridoxine:oxygen oxidoreductase (deaminating) (EC 1.1.3.12, 1.4.3.5), encoded by fig|287.6623.peg.5171 or fig|287.6623.peg.5171.

Genes: fig|287.6623.peg.1697, fig|287.6623.peg.4617, fig|287.6623.peg.653, fig|287.6623.peg.1998, fig|287.6623.peg.3451, fig|287.6623.peg.698, fig|287.6623.peg.2376, fig|287.6623.peg.6505, fig|287.6623.peg.6484, fig|287.6623.peg.2768, fig|287.6623.peg.5198, fig|287.6623.peg.5171, fig|287.6623.peg.4587